Pathway: Thiamine metabolism - Leifsonia sp. ZF2019
KEGG pathway leiz00730
Organism: Leifsonia sp. ZF2019 (Prokaryotes > Bacteria > Actinomycetota > Leifsonia)
Derived from the reference map by orthology, which does not show that the pathway is active here.
Only part of this genome's gene assignments is listed here.
Class: Metabolism > Metabolism of cofactors and vitamins

[Thiamine salvage pathway, HMP/HET => TMP (module M00899, complete in this genome)]
1) 5-(2-Hydroxyethyl)-4-methylthiazole => 4-Methyl-5-(2-phosphooxyethyl)thiazole. ATP + 5-(2-Hydroxyethyl)-4-methylthiazole <=> ADP + 4-Methyl-5-(2-phosphooxyethyl)thiazole (R04448, EC 2.7.1.50). Catalysed by hydroxyethylthiazole kinase: thiM (IT072_20370).
2) New starting compound: 4-Amino-5-hydroxymethyl-2-methylpyrimidine => 4-Amino-2-methyl-5-(phosphooxymethyl)pyrimidine. Reaction R03471.
3) 4-Amino-2-methyl-5-(phosphooxymethyl)pyrimidine => 4-Amino-5-hydroxymethyl-2-methylpyrimidine diphosphate. Reaction R04509.
4) 4-Amino-5-hydroxymethyl-2-methylpyrimidine diphosphate + 4-Methyl-5-(2-phosphooxyethyl)thiazole => Thiamin monophosphate. 4-Amino-5-hydroxymethyl-2-methylpyrimidine diphosphate + 4-Methyl-5-(2-phosphooxyethyl)thiazole <=> Diphosphate + Thiamin monophosphate (R03223, EC 2.5.1.3). Catalysed by thiamine-phosphate pyrophosphorylase: thiE (IT072_20365).

[Further reactions]
  4-Amino-5-hydroxymethyl-2-methylpyrimidine diphosphate + 2-(2-Carboxy-4-methylthiazol-5-yl)ethyl phosphate => Thiamin monophosphate. 4-Amino-5-hydroxymethyl-2-methylpyrimidine diphosphate + 2-(2-Carboxy-4-methylthiazol-5-yl)ethyl phosphate <=> Thiamin monophosphate + Diphosphate + CO2 (R10712, EC 2.5.1.3). Catalysed by thiamine-phosphate pyrophosphorylase: thiE.
  Thiamin monophosphate => Thiamin diphosphate. ATP + Thiamin monophosphate <=> ADP + Thiamin diphosphate (R00617, EC 2.7.4.16). Catalysed by thiamine-monophosphate kinase: thiL (IT072_09035).
  Thiamin monophosphate => Thiamine. Thiamin monophosphate + H2O <=> Thiamine + Orthophosphate (R02135, EC 3.1.3.1, 3.1.3.100). Catalysed by alkaline phosphatase: phoA (IT072_19760); ribosome biogenesis GTPase / thiamine phosphate phosphatase: rsgA (IT072_06185).
  Thiamin diphosphate => Thiamin monophosphate. Thiamin diphosphate + H2O <=> Thiamin monophosphate + Orthophosphate (R00615, EC 3.6.1.-). Catalysed by ribosome biogenesis GTPase / thiamine phosphate phosphatase: rsgA.

[Modules complete in this genome]
  Thiamine salvage pathway, HMP/HET => TMP (M00899)
